One subsystem of AGORA2 Erysipelotrichaceae nov ERR2230108, a genome-scale metabolic model of Erysipelotrichaceae nov ERR2230108, version 2.01: 106 reactions and 106 genes.

reaction | equation | compartment | EC | gene rule | PMID
Demand for ATP, Cytosolic | ATP + H2O => ADP + H+ + phosphate | cytosol | - | - | -
DNA replication | => DNA replication | cytosol | - | ERR2230108.contigs.RAST.CDS.2859 and ERR2230108.contigs.RAST.CDS.560 and ERR2230108.contigs.RAST.CDS.1963 and ERR2230108.contigs.RAST.CDS.2935 and ERR2230108.contigs.RAST.CDS.869 and ERR2230108.contigs.RAST.CDS.860 and ERR2230108.contigs.RAST.CDS.865 and ERR2230108.contigs.RAST.CDS.2934 and ERR2230108.contigs.RAST.CDS.866 and ERR2230108.contigs.RAST.CDS.857 and ERR2230108.contigs.RAST.CDS.870 and ERR2230108.contigs.RAST.CDS.708 and ERR2230108.contigs.RAST.CDS.2846 and unknown gene and ERR2230108.contigs.RAST.CDS.1964 and ERR2230108.contigs.RAST.CDS.1294 and ERR2230108.contigs.RAST.CDS.2124 and ERR2230108.contigs.RAST.CDS.2516 and unknown gene and (ERR2230108.contigs.RAST.CDS.2606 or ERR2230108.contigs.RAST.CDS.991) and ERR2230108.contigs.RAST.CDS.2590 and (ERR2230108.contigs.RAST.CDS.2871 or ERR2230108.contigs.RAST.CDS.1902 or ERR2230108.contigs.RAST.CDS.555) and ERR2230108.contigs.RAST.CDS.2589 | -
Protein biosynthesis | => Protein biosynthesis | cytosol | - | ERR2230108.contigs.RAST.CDS.969 and ERR2230108.contigs.RAST.CDS.2653 and ERR2230108.contigs.RAST.CDS.590 and ERR2230108.contigs.RAST.CDS.486 and ERR2230108.contigs.RAST.CDS.954 and ERR2230108.contigs.RAST.CDS.229 and ERR2230108.contigs.RAST.CDS.2308 and ERR2230108.contigs.RAST.CDS.964 and ERR2230108.contigs.RAST.CDS.852 and ERR2230108.contigs.RAST.CDS.955 and ERR2230108.contigs.RAST.CDS.863 and ERR2230108.contigs.RAST.CDS.968 and ERR2230108.contigs.RAST.CDS.1132 and ERR2230108.contigs.RAST.CDS.2636 and ERR2230108.contigs.RAST.CDS.2799 and ERR2230108.contigs.RAST.CDS.2273 and ERR2230108.contigs.RAST.CDS.871 and ERR2230108.contigs.RAST.CDS.962 and ERR2230108.contigs.RAST.CDS.35 and ERR2230108.contigs.RAST.CDS.971 and ERR2230108.contigs.RAST.CDS.2862 and unknown gene and ERR2230108.contigs.RAST.CDS.2238 and ERR2230108.contigs.RAST.CDS.966 and ERR2230108.contigs.RAST.CDS.1131 and ERR2230108.contigs.RAST.CDS.786 and ERR2230108.contigs.RAST.CDS.973 and unknown gene and ERR2230108.contigs.RAST.CDS.978 and ERR2230108.contigs.RAST.CDS.2664 and ERR2230108.contigs.RAST.CDS.2125 and ERR2230108.contigs.RAST.CDS.2198 and unknown gene and ERR2230108.contigs.RAST.CDS.2200 and ERR2230108.contigs.RAST.CDS.974 and ERR2230108.contigs.RAST.CDS.980 and ERR2230108.contigs.RAST.CDS.2199 and ERR2230108.contigs.RAST.CDS.2204 and ERR2230108.contigs.RAST.CDS.2635 and ERR2230108.contigs.RAST.CDS.960 and ERR2230108.contigs.RAST.CDS.982 and ERR2230108.contigs.RAST.CDS.1523 and ERR2230108.contigs.RAST.CDS.2850 and unknown gene and ERR2230108.contigs.RAST.CDS.1275 and ERR2230108.contigs.RAST.CDS.1968 and ERR2230108.contigs.RAST.CDS.965 and ERR2230108.contigs.RAST.CDS.967 and ERR2230108.contigs.RAST.CDS.963 and ERR2230108.contigs.RAST.CDS.540 and ERR2230108.contigs.RAST.CDS.2854 and ERR2230108.contigs.RAST.CDS.794 and ERR2230108.contigs.RAST.CDS.958 and ERR2230108.contigs.RAST.CDS.1286 and ERR2230108.contigs.RAST.CDS.970 and ERR2230108.contigs.RAST.CDS.2776 and ERR2230108.contigs.RAST.CDS.979 and ERR2230108.contigs.RAST.CDS.2787 and ERR2230108.contigs.RAST.CDS.961 and ERR2230108.contigs.RAST.CDS.2074 and ERR2230108.contigs.RAST.CDS.787 and ERR2230108.contigs.RAST.CDS.490 and ERR2230108.contigs.RAST.CDS.230 and ERR2230108.contigs.RAST.CDS.957 and ERR2230108.contigs.RAST.CDS.2205 and ERR2230108.contigs.RAST.CDS.959 and ERR2230108.contigs.RAST.CDS.238 and ERR2230108.contigs.RAST.CDS.956 and (ERR2230108.contigs.RAST.CDS.2242 or ERR2230108.contigs.RAST.CDS.2890) and ERR2230108.contigs.RAST.CDS.1288 and ERR2230108.contigs.RAST.CDS.57 and unknown gene and ERR2230108.contigs.RAST.CDS.1108 and unknown gene and ERR2230108.contigs.RAST.CDS.2252 and ERR2230108.contigs.RAST.CDS.972 and ERR2230108.contigs.RAST.CDS.2123 | -
RNA transcription | => RNA transcription | cytosol | - | ERR2230108.contigs.RAST.CDS.981 and ERR2230108.contigs.RAST.CDS.2037 and ERR2230108.contigs.RAST.CDS.1721 and ERR2230108.contigs.RAST.CDS.2853 and unknown gene and ERR2230108.contigs.RAST.CDS.2515 and ERR2230108.contigs.RAST.CDS.2203 and ERR2230108.contigs.RAST.CDS.2202 and unknown genes and ERR2230108.contigs.RAST.CDS.293 and ERR2230108.contigs.RAST.CDS.872 and ERR2230108.contigs.RAST.CDS.2873 | -
Boundary reactions, cytosol, leaves the system: 4-Hydroxy-benzyl alcohol; 5-deoxyribose; Hydroquinone.
Boundary reactions, cytosol, both ways: 4,5-dihydroxy-2,3-pentanedione; Produced biomass; Peptidoglycan polymer (n-1 subunits).
Boundary reactions, extracellular space, both ways: meso-2,6-Diaminoheptanedioate; Acetaldehyde; N-acetyl-D-glucosamine; L-alanine; L-alanyl-L-aspartate; L-alanyl-L-glutamine; L-alanyl-L-glutamate; L-alanylglycine; L-alanyl-L-histidine; L-alanyl-L-leucine; L-alanyl-L-threonine; Arbutin; Arsenobetaine; Biotin; calcium(2+); Cadmium; cellobiose; L-cysteinylglycine; Chloride; Carbon dioxide; Co2+; chromate; Cu2+; 2-deoxy-D-ribose; Ethanol; Fe2+; Fe3+; Folate; Formate; D-Fructose; D-Galactose; galactitol; D-Glucosamine; D-glucose; L-glutamine; L-glutamate; Glycyl-L-asparagine; Glycyl-L-aspartate; glycine betaine; Glycerol 3-phosphate; Gly-Cys; Glycyl-L-glutamine; Glycyl-L-glutamate; Glycylleucine; Glycyl-L-methionine; Glycylphenylalanine; Glycylproline; Glycyl-L-tyrosine; proton; Water; Hg2+; Hypoxanthine; L-isoleucine; potassium; D-lactate; L-lactate; Lactose; L-leucine; Maltose; D-Mannose; D-Methionine; L-methionine; L-methionyl-L-alanine; L-methionine-R-sulfoxide; L-Methionine Sulfoxide; magnesium; Mn2+; D-Mannitol; Menaquinone 7; Sodium; Ammonium; NMN; O2; Lead; L-phenylalanine; Protoheme; hydrogenphosphate; (R)-Pantothenate; Putrescine; D-ribose; Riboflavin; Salicin; D-glucitol; L-serine; Siroheme; sulfate; Spermidine; Stachyose; Succinate; Sucrose; Thiamin; Trehalose; L-tyrosine; L-valine; Xanthine; Zinc.

Subsystem: Exchange/demand reaction